Entner-Doudoroff shunt in an organism or community that the file does not name
Subsystem of DF (cumbof/muODE), a genome-scale metabolic model of an organism or community that the file does not name. It holds 5 reactions and 5 genes.

- 6-Phospho-D-gluconate -> H2O + 2-Keto-3-deoxy-6-phosphogluconate in the cytosol. 6-Phospho-D-gluconate hydro-lyase(2-dehydro-3-deoxy-6-phospho-D-gluconate-forming) (EC 4.2.1.12), encoded by CP102279_1_1708.
- 2-Keto-3-deoxy-6-phosphogluconate <-> Pyruvate + Glyceraldehyde3-phosphate in the cytosol. 2-dehydro-3-deoxy-D-gluconate-6-phosphate D-glyceraldehyde-3-phosphate-lyase (EC 4.1.2.55, 4.1.2.14), encoded by CP102279_1_364.
- 2-Dehydro-3-deoxy-D-galactonate 6-phosphate <-> Pyruvate + Glyceraldehyde3-phosphate in the cytosol. 2-dehydro-3-deoxy-D-galactonate-6-phosphate D-glyceraldehyde-3-phosphate-lyase (pyruvate-forming) (EC 4.1.2.55, 4.1.2.14), encoded by CP102279_1_364.
- (2R)-2-hydroxy-4-oxopentanedioate <-> Pyruvate + Glyoxalate in the cytosol. D-4-Hydroxy-2-oxoglutarate glyoxylate-lyase (EC 4.1.1.112), encoded by CP102279_1_1377 or CP102279_1_1378 or CP102279_1_364 or CP102279_1_637.
- 6-Phospho-D-gluconate -> H2O + 2-Dehydro-3-deoxy-D-galactonate 6-phosphate in the cytosol. 6-Phospho-D-gluconate hydro-lyase(2-dehydro-3-deoxy-6-phospho-D-gluconate-forming) (EC 4.2.1.12), encoded by CP102279_1_1708.